AGORA2 Staphylococcus aureus M0460: Starch and sucrose metabolism
Organism: Staphylococcus aureus M0460
5 reactions and 3 genes.

1. beta-fructofuranosidase (FFSD), EC 3.2.1.26
   H2O + Sucrose 6-phosphate → D-Fructose + D-Glucose 6-phosphate  (cytosol)

2. Alpha-Glucosidase (MALT), EC 3.2.1.20
   H2O + Maltose → 2 D-glucose  (cytosol)
   Genes: B965_RS08760

3. maltose-6-phosphate hydrolase (MALT6PH), EC 3.2.1.122
   H2O + Maltose 6-phosphate → D-Glucose 6-phosphate + D-glucose  (cytosol)

4. maltose O-acetyltransferase (MALTATr), EC 2.3.1.79
   Acetyl-CoA + Maltose ⇌ Acetyl-maltose + CoA  (cytosol)
   Genes: B965_RS14305

5. trehalose-6-phosphate hydrolase (TRE6PH), EC 3.2.1.93
   H2O + alpha,alpha-Trehalose 6-phosphate → D-Glucose 6-phosphate + D-glucose  (cytosol)
   Genes: B965_RS17265